# De Novo Triacylglycerol Biosynthesis TG(20:4(5Z,8Z,11Z,14Z)/20:4(5Z,8Z,11Z,14Z)/22:1(13Z)) (SMP0076791, PW077807)

Organism: Bos taurus
Category: Metabolic

## Summary
A triglyceride (TG, triacylglycerol, TAG, or triacylglyceride) is an ester derived from glycerol and three fatty acids. Triglycerides are the main constituents of body fat in humans and other animals, as well as vegetable fat. They are also present in the blood to enable the bidirectional transference of adipose fat and blood glucose from the liver, and are a major component of human skin oils (Wikipedia). De novo biosynthesis of triglycerides is also known as the phosphatidic acid pathway, and it is mainly associated with the liver and adipose tissue. All membrane-localized enzymes are coloured dark green in the image. First, dihydroxyacetone phosphate (or glycerone phosphate) from glycolysis is used by the cytosolic enzyme glycerol-3-phosphate dehydrogenase [NAD(+)] to synthesize sn-glycerol 3-phosphate. Second, the mitochondrial outer membrane enzyme glycerol-3-phosphate acyltransferase esterifies an acyl-group to the sn-1 position of sn-glycerol 3-phosphate to form 1-acyl-sn-glycerol 3-phosphate (lysophosphatidic acid or LPA). The next three steps are localized to the endoplasmic reticulum membrane. The enzyme 1-acyl-sn-glycerol-3-phosphate acyltransferase converts LPA into phosphatidic acid (1,2-diacyl-sn-glycerol 3-phosphate) by esterifying an acyl-group to the sn-2 position of the glycerol backbone. Next, magnesium-dependent phosphatidate phosphatase catalyzes the conversion of phosphatidic acid into diacylglycerol. Last, the enzyme diacylglycerol O-acyltransferase synthesizes triacylglycerol from diacylglycerol and a fatty acyl-CoA.

## Steps
1. NADH + Dihydroxyacetone phosphate + Hydrogen Ion => NAD + Glycerol 3-phosphate; catalyst: Glycerol-3-phosphate dehydrogenase [NAD(+)], cytoplasmic (GPD1)
2. Arachidonyl-CoA + Glycerol 3-phosphate => Coenzyme A + LPA(20:4(5Z,8Z,11Z,14Z)/0:0); catalyst: Dihydroxyacetone phosphate acyltransferase (GNPAT)
3. Transport: LPA(20:4(5Z,8Z,11Z,14Z)/0:0) [Mitochondrial Outer Membrane] => LPA(20:4(5Z,8Z,11Z,14Z)/0:0) [Endoplasmic Reticulum Membrane]
4. LPA(20:4(5Z,8Z,11Z,14Z)/0:0) + Arachidonyl-CoA => Coenzyme A + PA(20:4(5Z,8Z,11Z,14Z)/20:4(5Z,8Z,11Z,14Z)); catalyst: 1-acyl-sn-glycerol-3-phosphate acyltransferase alpha (AGPAT1)
5. Water + PA(20:4(5Z,8Z,11Z,14Z)/20:4(5Z,8Z,11Z,14Z)) => Phosphate + DG(20:4(5Z,8Z,11Z,14Z)/20:4(5Z,8Z,11Z,14Z)/0:0); catalyst: Lipin 1 (LPIN1)
6. DG(20:4(5Z,8Z,11Z,14Z)/20:4(5Z,8Z,11Z,14Z)/0:0) + Erucoyl-CoA => Coenzyme A + TG(20:4(5Z,8Z,11Z,14Z)/20:4(5Z,8Z,11Z,14Z)/22:1(13Z)); catalyst: Diacylglycerol O-acyltransferase 1 (DGAT1)

## Linked pathways
Glycolysis via Dihydroxyacetone phosphate

## Proteins
Glycerol-3-phosphate dehydrogenase [NAD(+)], cytoplasmic (GPD1, Q5EA88); Dihydroxyacetone phosphate acyltransferase (GNPAT, A4IF87); Lipin 1 (LPIN1, E1BPE8); Diacylglycerol O-acyltransferase 1 (DGAT1, Q8MK44); 1-acyl-sn-glycerol-3-phosphate acyltransferase alpha (AGPAT1, Q95JH2)

## Metabolites
Arachidonyl-CoA; Coenzyme A; DG(20:4(5Z,8Z,11Z,14Z)/20:4(5Z,8Z,11Z,14Z)/0:0); Dihydroxyacetone phosphate; Erucoyl-CoA; Glycerol 3-phosphate; Hydrogen Ion; LPA(20:4(5Z,8Z,11Z,14Z)/0:0); NAD; NADH; PA(20:4(5Z,8Z,11Z,14Z)/20:4(5Z,8Z,11Z,14Z)); Phosphate; TG(20:4(5Z,8Z,11Z,14Z)/20:4(5Z,8Z,11Z,14Z)/22:1(13Z)); Water